One subsystem of SRR9219875.asm1 (Gibbons-Lab/2021_microbiome_course_data), a genome-scale metabolic model of an organism or community that the file does not name: 13 reactions and 10 genes.
The model file names no subsystems; reactions are grouped by the subsystem or pathway that their identifiers have in BiGG, VMH, KEGG or MetaCyc, so a group may be only a fragment of its pathway.

- ATP + Alpha-D-Ribose 5-phosphate ⇌ AMP + H+ + 5-Phospho-alpha-D-ribose 1-diphosphate in the cytosol. Phosphoribosylpyrophosphate synthetase (EC 2.7.6.1), encoded by k141_29_5.
- ATP + 5-Phospho-alpha-D-ribose 1-diphosphate → Diphosphate + 1-(5-Phosphoribosyl)-ATP in the cytosol. ATP phosphoribosyltransferase (EC 2.4.2.17), encoded by k141_38_14.
- H2O + 1-(5-Phosphoribosyl)-ATP → H+ + Diphosphate + 1-(5-Phosphoribosyl)-AMP in the cytosol. Phosphoribosyl-ATP pyrophosphatase (EC 3.6.1.31), encoded by k141_38_13 or k141_38_6 or k141_38_7.
- H2O + 1-(5-Phosphoribosyl)-AMP → 1-(5-Phosphoribosyl)-5-[(5-phosphoribosylamino)methylideneamino]imidazole-4-carboxamide in the cytosol. Phosphoribosyl-AMP cyclohydrolase (EC 3.5.4.19), encoded by k141_38_13 or k141_38_7.
- 1-(5-Phosphoribosyl)-5-[(5-phosphoribosylamino)methylideneamino]imidazole-4-carboxamide ⇌ 5-[(5-phospho-1-deoxyribulos-1-ylamino)methylideneamino]-1-(5-phosphoribosyl)imidazole-4-carboxamide in the cytosol. 1-(5-phosphoribosyl)-5-[(5-phosphoribosylamino)methylideneamino)imidazole-4-carboxamide isomerase (EC 5.3.1.16), encoded by k141_38_9.
- L-Glutamine + 5-[(5-phospho-1-deoxyribulos-1-ylamino)methylideneamino]-1-(5-phosphoribosyl)imidazole-4-carboxamide → 5-Amino-1-(5-Phospho-D-ribosyl)imidazole-4-carboxamide + D-erythro-1-(Imidazol-4-yl)glycerol 3-phosphate + L-Glutamate + H+ in the cytosol. Imidazole-glycerol-3-phosphate synthase (EC 2.4.2.-, 4.1.3.-), encoded by k141_38_10 or k141_38_8 or (k141_38_10 and k141_38_8).
- D-erythro-1-(Imidazol-4-yl)glycerol 3-phosphate → H2O + 3-(Imidazol-4-yl)-2-oxopropyl phosphate in the cytosol. Imidazoleglycerol-phosphate dehydratase (EC 4.2.1.19), encoded by k141_38_11.
- L-Glutamate + 3-(Imidazol-4-yl)-2-oxopropyl phosphate → 2-Oxoglutarate + L-Histidinol phosphate in the cytosol. Histidinol-phosphate transaminase (EC 2.6.1.9), encoded by k141_38_12.
- H2O + L-Histidinol phosphate → L-Histidinol + Phosphate in the cytosol. Histidinol-phosphatase (EC 3.1.3.15), encoded by k141_38_11.
- H2O + L-Histidinol + 2 NAD+ → 3 H+ + L-Histidine + 2 NADH in the cytosol. Histidinol dehydrogenase, cytosol (EC 1.1.1.23), encoded by k141_38_13.
- H2O + L-Histidinol + 2 NAD+ → 3 H+ + L-Histidine + 2 NADH in the cytosol. Histidinol dehydrogenase (EC 1.1.1.23), encoded by k141_38_13.
- L-Histidinol + NAD+ ⇌ H+ + L-histidinal + NADH in the cytosol. Histidinol dehydrogenase step (Histidinal forming), encoded by k141_38_13.
- H2O + L-histidinal + NAD+ → 2 H+ + L-Histidine + NADH in the cytosol. Histidinol dehydrogenase (histidine forming), encoded by k141_38_13.

Subsystem: Histidine metabolism